28117.0 (lanl/friendlyNets): Pentose phosphate pathway
Organism: Alistipes putredinis
6 reactions and 2 genes.
The model file names no subsystems; reactions are grouped by the subsystem or pathway that their identifiers have in BiGG, VMH, KEGG or MetaCyc, so a group may be only a fragment of its pathway.

reaction | equation | compartment | EC | gene rule | PMID
rxn00772_c0: ATP:D-ribose 5-phosphotransferase | D-Ribose + ATP → ADP + H+ + ribose-5-phosphate | cytosol | 2.7.1.15 | UKI39703.1 | -
rxn00777_c0: D-ribose-5-phosphate aldose-ketose-isomerase | ribose-5-phosphate ⇌ D-Ribulose5-phosphate | cytosol | 5.3.1.6 | UKI39193.1 | -
rxn00770_c0: ATP:D-ribose-5-phosphate diphosphotransferase | ATP + ribose-5-phosphate → AMP + H+ + PRPP | cytosol | 2.7.6.1 | - | -
rxn01987_c0: Deoxyribokinase | deoxyribose-5-phosphate + ADP + H+ ⇌ Thyminose + ATP | cytosol | 2.7.1.15 | UKI39703.1 | -
rxn01200_c0: Sedoheptulose-7-phosphate:D-glyceraldehyde-3-phosphate glycolaldehyde transferase | Glyceraldehyde3-phosphate + Sedoheptulose7-phosphate → ribose-5-phosphate + D-Xylulose5-phosphate | cytosol | 2.2.1.1 | - | -
rxn01116_c0: D-Ribulose-5-phosphate 3-epimerase | D-Xylulose5-phosphate → D-Ribulose5-phosphate | cytosol | 5.1.3.1 | - | -

Genes: UKI39193.1, UKI39703.1